Lactobacillus crispatus strain ATCC 33820 (Tjmoutinho/Lactobacillus): Anthocyanin biosynthesis
Organism: Lactobacillus crispatus
6 reactions and 1 gene.
The model file names no subsystems; reactions are grouped by the subsystem or pathway that their identifiers have in BiGG, VMH, KEGG or MetaCyc, so a group may be only a fragment of its pathway.

1. hydroxycinnamoyl-CoA:anthocyanidin 3,5-diglucoside 5-O-glucoside-6'''-O-hydroxycinnamoyltransferase, EC 2.3.1.153
   4-Coumaroyl-CoA + Pelargonin <-> CoA + Pelargonidin 3-O-beta-D-glucoside 5-O-(6-coumaroyl-beta-D-glucoside)  (cytosol)
   Genes: 47770__SBML_DOT@SBML_DOT__peg_._604

2. hydroxycinnamoyl-CoA:anthocyanidin 3,5-diglucoside 5-O-glucoside-6'''-O-hydroxycinnamoyltransferase, EC 2.3.1.153
   Caffeoyl-CoA + Cyanin <-> CoA + Cyanidin 3-glucoside 5-caffeoylglucoside  (cytosol)
   Genes: 47770__SBML_DOT@SBML_DOT__peg_._604

3. hydroxycinnamoyl-CoA:anthocyanidin 3,5-diglucoside 5-O-glucoside-6'''-O-hydroxycinnamoyltransferase, EC 2.3.1.153
   Caffeoyl-CoA + Delphin <-> CoA + Delphinidin 3-glucoside 5-caffoyl-glucoside  (cytosol)
   Genes: 47770__SBML_DOT@SBML_DOT__peg_._604

4. hydroxycinnamoyl-CoA:anthocyanidin 3,5-diglucoside 5-O-glucoside-6'''-O-hydroxycinnamoyltransferase, EC 2.3.1.153
   4-Coumaroyl-CoA + Delphin <-> CoA + Delphinidin 3-O-beta-D-glucoside 5-O-(6-coumaroyl-beta-D-glucoside)  (cytosol)
   Genes: 47770__SBML_DOT@SBML_DOT__peg_._604

5. hydroxycinnamoyl-CoA:anthocyanidin 3,5-diglucoside 5-O-glucoside-6'''-O-hydroxycinnamoyltransferase, EC 2.3.1.153
   Caffeoyl-CoA + Pelargonin <-> CoA + Pelargonidin 3-glucoside 5-caffeoylglucoside  (cytosol)
   Genes: 47770__SBML_DOT@SBML_DOT__peg_._604

6. hydroxycinnamoyl-CoA:anthocyanidin 3,5-diglucoside 5-O-glucoside-6'''-O-hydroxycinnamoyltransferase, EC 2.3.1.153
   4-Coumaroyl-CoA + Cyanin <-> CoA + Cyanidin 3-O-beta-D-glucoside 5-O-(6-coumaroyl-beta-D-glucoside)  (cytosol)
   Genes: 47770__SBML_DOT@SBML_DOT__peg_._604